One subsystem of GCA_000742135.1 (dienerlab/2026_strain_course), a genome-scale metabolic model of an organism or community that the file does not name: 14 reactions and 16 genes.

1. 3-Hydroxypropionyl-CoA hydro-lyase, EC 4.2.1.17
   3-Hydroxypropanoyl-CoA <-> H2O + Acrylyl-CoA  (cytosol)
   Genes: KN046818_1_1924 or KN046818_1_1925 or KN046818_1_3877 or KN046818_1_4822
   KEGG R03045; MetaNetX MNXR100691

2. rxn02261, EC 3.1.2.4
   H2O + 3-Hydroxypropanoyl-CoA -> 2 H+ + CoA + Hydracrylic acid  (cytosol)
   Genes: KN046818_1_1924
   KEGG R03158; MetaNetX MNXR94900

3. 3-hydroxypropanoate:NAD+ oxidoreductase, EC 1.1.1.59
   NAD + Hydracrylic acid <-> H+ + NADH + 3-Oxopropanoate  (cytosol)
   Genes: KN046818_1_1070
   KEGG R01608; MetaNetX MNXR94902

4. 3-Oxopropanoate:NAD+ oxidoreductase (decarboxylating, CoA-acetylating), EC 1.2.1.18
   NAD + CoA + 3-Oxopropanoate -> CO2 + NADH + Acetyl-CoA  (cytosol)
   Genes: KN046818_1_1027 or KN046818_1_1071 or KN046818_1_1497 or KN046818_1_1904 or KN046818_1_2089 or KN046818_1_2340 or KN046818_1_2345 or KN046818_1_3591 or KN046818_1_4136 or KN046818_1_706 or KN046818_1_84
   KEGG R00705; MetaNetX MNXR101665

5. 3-Oxopropanoate:NADP+ oxidoreductase (decarboxylating, CoA-acetylating), EC 1.2.1.18
   NADP + CoA + 3-Oxopropanoate -> CO2 + NADPH + Acetyl-CoA  (cytosol)
   Genes: KN046818_1_1027 or KN046818_1_1071 or KN046818_1_1497 or KN046818_1_1904 or KN046818_1_2089 or KN046818_1_2340 or KN046818_1_2345 or KN046818_1_3591 or KN046818_1_4136 or KN046818_1_706 or KN046818_1_84
   KEGG R00706; MetaNetX MNXR106650

6. 3-oxopropanoate:NADP+ oxidoreductase (CoA-malonylating), EC 1.2.1.18
   NADP + CoA + 3-Oxopropanoate <-> H+ + NADPH + Malonyl-CoA  (cytosol)
   Genes: KN046818_1_1027 or KN046818_1_1071 or KN046818_1_1497 or KN046818_1_1904 or KN046818_1_2089 or KN046818_1_2340 or KN046818_1_2345 or KN046818_1_3591 or KN046818_1_4136 or KN046818_1_706 or KN046818_1_84
   KEGG R00740; MetaNetX MNXR106663

7. 3-Hydroxy-2-methylpropanoyl-CoA hydrolase, EC 3.1.2.4
   H2O + 3-Hydroxyisobutyryl-CoA -> 2 H+ + CoA + 3-Hydroxyisobutyrate  (cytosol)
   Genes: KN046818_1_1924
   KEGG R03352; MetaNetX MNXR108112

8. (S)-3-Hydroxyisobutyryl-CoA hydrolase, EC 3.1.2.4
   H2O + (S)-3-Hydroxyisobutyryl-CoA -> H+ + CoA + 3-Hydroxyisobutyrate  (cytosol)
   Genes: KN046818_1_1924

9. acyl-CoA oxidase (octadecanoyl-CoA), peroxisomal, EC 1.3.3.6
   H+ + O2 + strcoa -> H2O2 + (2E)-Octadecenoyl-CoA  (cytosol)

10. acyl-CoA oxidase (hexadecanoyl-CoA), peroxisomal, EC 1.3.3.6
   O2 + Palmitoyl-CoA -> H2O2 + (2E)-Hexadecenoyl-CoA  (cytosol)

11. acyl-CoA oxidase, EC 1.3.3.6
   O2 + Myristoyl-CoA -> H2O2 + (2E)-Tetradecenoyl-CoA  (cytosol)

12. acyl-CoA oxidase (dodecanoyl-CoA), peroxisomal, EC 1.3.3.6
   O2 + Lauroyl-CoA -> H2O2 + (2E)-Dodecenoyl-CoA  (cytosol)

13. acyl-CoA oxidase (decanoyl-CoA), peroxisomal, EC 1.3.3.6
   O2 + Decanoyl-CoA -> H2O2 + (2E)-Decenoyl-CoA  (cytosol)

14. 3-Hydroxy-2-methylpropanoyl-CoA hydrolase, EC 3.1.2.4
   H2O + 3-Hydroxyisobutyryl-CoA -> 2 H+ + CoA + (2R)-3-hydroxy-2-methylpropanoate  (cytosol)
   Genes: KN046818_1_1924

Genes: KN046818_1_1027, KN046818_1_1071, KN046818_1_1497, KN046818_1_1904, KN046818_1_2089, KN046818_1_2340, KN046818_1_2345, KN046818_1_3591, KN046818_1_4136, KN046818_1_706, KN046818_1_84, KN046818_1_1070, KN046818_1_1924, KN046818_1_1925, KN046818_1_3877, KN046818_1_4822

Subsystem: propanoyl-CoA degradation II